One subsystem of FP (Clem-Jos/pairwise_tool_comp), a genome-scale metabolic model of an organism or community that the file does not name: 5 reactions and 10 genes.

reaction | equation | compartment | EC | gene rule | PMID
5-oxoproline formation in extracellular compartment spontaneous | L-Glutamine → 5-Oxoproline + Ammonium | extracellular | - | - | -
glutamate racemase | D-Glutamate ⇌ L-Glutamate | cytoplasm | 5.1.1.3 | COBRAProtein307 [FAEPRAA2165_01017] | -
glutamine synthetase | L-Glutamate + ATP(4-) + Ammonium → H+ + phosphate + ADP + L-Glutamine | cytoplasm | 6.3.1.2 | COBRAProtein299 [FAEPRAA2165_02487] and COBRAProtein300 [FAEPRAA2165_02488] and COBRAProtein301 [FAEPRAA2165_02489] | -
glutamate synthase (NADPH) | H+ + 2-Oxoglutarate + NADPH + L-Glutamine → 2 L-Glutamate + NADP+ | cytoplasm | 1.4.1.13 | COBRAProtein308 [FAEPRAA2165_02188] and COBRAProtein309 [FAEPRAA2165_02186] and COBRAProtein310 [FAEPRAA2165_02189] and COBRAProtein311 [FAEPRAA2165_02500] and COBRAProtein312 [FAEPRAA2165_00732] | -
glutamate dehydrogenase (NADP) | H2O + L-Glutamate + NADP+ ⇌ H+ + 2-Oxoglutarate + NADPH + Ammonium | cytoplasm | 1.4.1.4 | COBRAProtein305 [FAEPRAA2165_02184] | -

Subsystem: Glutamate Metabolism